One subsystem of modelS (sulheim/iKS1317), a genome-scale metabolic model of Streptomyces coelicolor A3(2): 2 reactions.
The model file names no subsystems; reactions are grouped by the subsystem or pathway that their identifiers have in BiGG, VMH, KEGG or MetaCyc, so a group may be only a fragment of its pathway.

Boundary reactions, extracellular, leaves the system: L-Malate; Pyruvate.

Subsystem: C4 photosynthetic carbon assimilation cycle, NADP-ME type